Fatty acid synthesis in Microbacterium gubbeenense DSM 15944
Subsystem of AGORA 1.03 Microbacterium gubbeenense DSM 15944, a genome-scale metabolic model of Microbacterium gubbeenense DSM 15944. It holds 131 reactions and 19 genes.

- proton + Nicotinamide adenine dinucleotide phosphate - reduced + trans-Dec-2-enoyl-[acyl-carrier protein] => Decanoyl-ACP (n-C10:0ACP) + Nicotinamide adenine dinucleotide phosphate in the cytosol. enoyl-[acyl-carrier-protein] reductase (NADPH) (n-C10:0) (EC 2.3.1.86), encoded by g.207197.CDS.1485.
- Decanoyl-ACP (n-C10:0ACP) + proton + Malonyl-[acyl-carrier protein] => 3-Oxododecanoyl-[acyl-carrier protein] + acyl carrier protein + carbon dioxide in the cytosol. 3-oxoacyl-[acyl-carrier-protein] synthase (n-C12:0) (EC 2.3.1.86), encoded by g.207197.CDS.1980 and g.207197.CDS.1416.
- 3-Oxododecanoyl-[acyl-carrier protein] + proton + Nicotinamide adenine dinucleotide phosphate - reduced <=> (R)-3-Hydroxydodecanoyl-[acyl-carrier protein] + Nicotinamide adenine dinucleotide phosphate in the cytosol. 3-oxoacyl-[acyl-carrier-protein] reductase (n-C12:0) (EC 1.1.1.100, 2.3.1.-, 2.3.1.85), encoded by g.207197.CDS.1003 or g.207197.CDS.449 or g.207197.CDS.1143.
- acyl carrier protein + ATP + laurate => AMP + Dodecanoyl-ACP (n-C12:0ACP) + Diphosphate in the cytosol. acyl-[acyl-carrier-protein] synthetase  (n-C12:0) (EC 6.2.1.), no gene assigned.
- Dodecanoyl-ACP (n-C12:0ACP) + proton + Malonyl-[acyl-carrier protein] => 3-Oxotetradecanoyl-[acyl-carrier protein] + acyl carrier protein + carbon dioxide in the cytosol. 3-oxoacyl-[acyl-carrier-protein] synthase (n-C14:0) (EC 2.3.1.86), encoded by g.207197.CDS.1416 and g.207197.CDS.1980.
- 3-Oxotetradecanoyl-[acyl-carrier protein] + proton + Nicotinamide adenine dinucleotide phosphate - reduced <=> (R)-3-Hydroxytetradecanoyl-[acyl-carrier protein] + Nicotinamide adenine dinucleotide phosphate in the cytosol. 3-oxoacyl-[acyl-carrier-protein] reductase (n-C14:0) (EC 1.1.1.100, 2.3.1.-, 2.3.1.85), encoded by g.207197.CDS.1003 or g.207197.CDS.1143 or g.207197.CDS.449.
- acyl carrier protein + carbon dioxide + Water + Myristoyl-ACP (n-C14:0ACP) + 2 Nicotinamide adenine dinucleotide phosphate => Dodecanoyl-ACP (n-C12:0ACP) + 3 proton + Malonyl-[acyl-carrier protein] + 2 Nicotinamide adenine dinucleotide phosphate - reduced in the cytosol. Fatty-acyl-ACP synthase (n-C14:0ACP), reversed, encoded by unknown gene.
- proton + Malonyl-[acyl-carrier protein] + Octanoyl-ACP (n-C8:0ACP) => 3-Oxodecanoyl-[acyl-carrier protein] + acyl carrier protein + carbon dioxide in the cytosol. 3-oxoacyl-[acyl-carrier-protein] synthase (n-C10:0) (EC 2.3.1.86), encoded by g.207197.CDS.1416 and g.207197.CDS.1980.
- 3-Oxodecanoyl-[acyl-carrier protein] + proton + Nicotinamide adenine dinucleotide phosphate - reduced <=> (R)-3-Hydroxydecanoyl-[acyl-carrier protein] + Nicotinamide adenine dinucleotide phosphate in the cytosol. 3-oxoacyl-[acyl-carrier-protein] reductase (n-C10:0) (EC 1.1.1.100, 2.3.1.-, 2.3.1.85), encoded by g.207197.CDS.1003 or g.207197.CDS.1143 or g.207197.CDS.449.
- 10-methyl-undecanoyl-ACP + proton + Malonyl-[acyl-carrier protein] => 12-methyl-3-oxo-tridecanoyl-ACP + acyl carrier protein + carbon dioxide in the cytosol. 10-methyl-undecanoyl-ACPmalonyl-[acyl-carrier-protein] C-acyltransferase (decarboxylating), encoded by g.207197.CDS.1980 and g.207197.CDS.1416.
- 12-methyl-3-oxo-tridecanoyl-ACP + proton + Nicotinamide adenine dinucleotide phosphate - reduced <=> 12-methyl-3-hydroxy-tridecanoyl-ACP + Nicotinamide adenine dinucleotide phosphate in the cytosol. 12-methyl-3-oxo-tridecanoyl-ACPNADP+ oxidoreductase, encoded by g.207197.CDS.1143 or g.207197.CDS.449 or g.207197.CDS.1003.
- 10-methyl-dodecanoyl-ACP + proton + Malonyl-[acyl-carrier protein] => 12-methyl-3-oxo-tetra-decanoyl-ACP + acyl carrier protein + carbon dioxide in the cytosol. 10-methyl-dodecanoyl-ACPmalonyl-[acyl-carrier-protein] C-acyltransferase (decarboxylating), encoded by g.207197.CDS.1416 and g.207197.CDS.1980.
- 12-methyl-3-oxo-tetra-decanoyl-ACP + proton + Nicotinamide adenine dinucleotide phosphate - reduced <=> 12-methyl-3-hydroxy-tetra-decanoyl-ACP + Nicotinamide adenine dinucleotide phosphate in the cytosol. 12-methyl-3-oxo-tetra-decanoyl-ACPNADP+ oxidoreductase, encoded by g.207197.CDS.1003 or g.207197.CDS.449 or g.207197.CDS.1143.
- 12-methyl-3-hydroxy-tetra-decanoyl-ACP => 12-methyl-trans-tetra-dec-2-enoyl-ACP + Water in the cytosol. 12-methyl-3-hydroxy-tetra-decanoyl-ACP hydro-lyase, encoded by unknown gene.
- 12-methyl-trans-tetra-dec-2-enoyl-ACP + proton + Nicotinamide adenine dinucleotide phosphate - reduced => 12-methyl-tetra-decanoyl-ACP + Nicotinamide adenine dinucleotide phosphate in the cytosol. 12mtmrs2eACP[c][e]:nad[c]P+ oxidoreductase (A-specific), encoded by g.207197.CDS.1485.
- 12-methyl-tetra-decanoyl-ACP + proton + Malonyl-[acyl-carrier protein] => 14-methyl-3-oxo-hexa-decanoyl-ACP + acyl carrier protein + carbon dioxide in the cytosol. 12-methyl-tetra-decanoyl-ACPmalonyl-[acyl-carrier-protein] C-acyltransferase (decarboxylating), encoded by g.207197.CDS.1980 and g.207197.CDS.1416.
- 14-methyl-3-oxo-hexa-decanoyl-ACP + proton + Nicotinamide adenine dinucleotide phosphate - reduced <=> 14-methyl-3-hydroxy-hexa-decanoyl-ACP + Nicotinamide adenine dinucleotide phosphate in the cytosol. 14-methyl-3-oxo-hexa-decanoyl-ACPNADP+ oxidoreductase, encoded by g.207197.CDS.1143 or g.207197.CDS.449 or g.207197.CDS.1003.
- 14-methyl-3-hydroxy-hexa-decanoyl-ACP => 14-methyl-trans-hexa-dec-2-enoyl-ACP + Water in the cytosol. 14-methyl-3-hydroxy-hexa-decanoyl-ACP hydro-lyase, encoded by unknown gene.
- 14-methyl-trans-hexa-dec-2-enoyl-ACP + proton + Nicotinamide adenine dinucleotide phosphate - reduced => 14-methyl-hexa-decanoyl-ACP + Nicotinamide adenine dinucleotide phosphate in the cytosol. 14mtpalm2eACP[c][e]:nad[c]P+ oxidoreductase (A-specific), encoded by g.207197.CDS.1485.
- 11-methyl-dodecanoyl-ACP + proton + Malonyl-[acyl-carrier protein] => 13-methyl-3-oxo-tetra-decanoyl-ACP + acyl carrier protein + carbon dioxide in the cytosol. 11-methyl-dodecanoyl-ACPmalonyl-[acyl-carrier-protein] C-acyltransferase (decarboxylating), encoded by g.207197.CDS.1416 and g.207197.CDS.1980.
- 13-methyl-3-oxo-tetra-decanoyl-ACP + proton + Nicotinamide adenine dinucleotide phosphate - reduced <=> 13-methyl-3-hydroxy-tetra-decanoyl-ACP + Nicotinamide adenine dinucleotide phosphate in the cytosol. 13-methyl-3-oxo-tetra-decanoyl-ACPNADP+ oxidoreductase, encoded by g.207197.CDS.1143 or g.207197.CDS.449 or g.207197.CDS.1003.
- 13-methyl-3-hydroxy-tetra-decanoyl-ACP => 13-methyl-trans-tetra-dec-2-enoyl-ACP + Water in the cytosol. 13-methyl-3-hydroxy-tetra-decanoyl-ACP hydro-lyase, encoded by unknown gene.
- 13-methyl-trans-tetra-dec-2-enoyl-ACP + proton + Nicotinamide adenine dinucleotide phosphate - reduced => 13-methyl-tetra-decanoyl-ACP + Nicotinamide adenine dinucleotide phosphate in the cytosol. 13mtmrs2eACP[c][e]:nad[c]P+ oxidoreductase (A-specific), encoded by g.207197.CDS.1485.
- 13-methyl-tetra-decanoyl-ACP + proton + Malonyl-[acyl-carrier protein] => 15-methyl-3-oxo-hexa-decanoyl-ACP + acyl carrier protein + carbon dioxide in the cytosol. 13-methyl-tetra-decanoyl-ACPmalonyl-[acyl-carrier-protein] C-acyltransferase (decarboxylating), encoded by g.207197.CDS.1980 and g.207197.CDS.1416.
- 15-methyl-3-oxo-hexa-decanoyl-ACP + proton + Nicotinamide adenine dinucleotide phosphate - reduced <=> 15-methyl-3-hydroxy-hexa-decanoyl-ACP + Nicotinamide adenine dinucleotide phosphate in the cytosol. 15-methyl-3-oxo-hexa-decanoyl-ACPNADP+ oxidoreductase, encoded by g.207197.CDS.1003 or g.207197.CDS.449 or g.207197.CDS.1143.
- 15-methyl-3-hydroxy-hexa-decanoyl-ACP => 15-methyl-trans-hexa-dec-2-enoyl-ACP + Water in the cytosol. 15-methyl-3-hydroxy-hexa-decanoyl-ACP hydro-lyase, encoded by unknown gene.
- 15-methyl-trans-hexa-dec-2-enoyl-ACP + proton + Nicotinamide adenine dinucleotide phosphate - reduced => 15-methyl-hexa-decanoyl-ACP + Nicotinamide adenine dinucleotide phosphate in the cytosol. 15mtpalm2eACP[c][e]:nad[c]P+ oxidoreductase (A-specific), encoded by g.207197.CDS.1485.
- cis-dec-3-enoyl-[acyl-carrier protein] (n-C10:1) + proton + Malonyl-[acyl-carrier protein] => 3-oxo-cis-dodec-5-enoyl-[acyl-carrier protein] + acyl carrier protein + carbon dioxide in the cytosol. 3-oxoacyl-[acyl-carrier-protein] synthase (n-C12:1) (EC 2.3.1.41), no gene assigned.
- 12-methyl-tridecanoyl-ACP + proton + Malonyl-[acyl-carrier protein] => 14-methyl-3-oxo-pentadecanoyl-ACP + acyl carrier protein + carbon dioxide in the cytosol. 12-methyl-tridecanoyl-ACPmalonyl-[acyl-carrier-protein] C-acyltransferase (decarboxylating), encoded by g.207197.CDS.1416 and g.207197.CDS.1980.
- 14-methyl-3-oxo-pentadecanoyl-ACP + proton + Nicotinamide adenine dinucleotide phosphate - reduced <=> 14-methyl-3-hydroxy-pentadecanoyl-ACP + Nicotinamide adenine dinucleotide phosphate in the cytosol. 14-methyl-3-oxo-pentadecanoyl-ACPNADP+ oxidoreductase, encoded by g.207197.CDS.1003 or g.207197.CDS.1143 or g.207197.CDS.449.
- cis-dodec-5-enoyl-[acyl-carrier protein] (n-C12:1) + proton + Malonyl-[acyl-carrier protein] => 3-oxo-cis-myristol-7-eoyl-[acyl-carrier protein] + acyl carrier protein + carbon dioxide in the cytosol. 3-oxoacyl-[acyl-carrier-protein] synthase (n-C14:1) (EC 2.3.1.41), no gene assigned.
- proton + Malonyl-[acyl-carrier protein] + Myristoyl-ACP (n-C14:0ACP) => 3-Oxohexadecanoyl-[acyl-carrier protein] + acyl carrier protein + carbon dioxide in the cytosol. 3-oxoacyl-[acyl-carrier-protein] synthase (n-C16:0) (EC 2.3.1.86), encoded by g.207197.CDS.1980 and g.207197.CDS.1416.
- 3-Oxohexadecanoyl-[acyl-carrier protein] + proton + Nicotinamide adenine dinucleotide phosphate - reduced <=> R-3-hydroxypalmitoyl-[acyl-carrier protein] + Nicotinamide adenine dinucleotide phosphate in the cytosol. 3-oxoacyl-[acyl-carrier-protein] reductase (n-C16:0) (EC 1.1.1.100, 2.3.1.-, 2.3.1.85), encoded by g.207197.CDS.1003 or g.207197.CDS.1143 or g.207197.CDS.449.
- proton + Malonyl-[acyl-carrier protein] + cis-tetradec-7-enoyl-[acyl-carrier protein] (n-C14:1) => 3-oxo-cis-palm-9-eoyl-[acyl-carrier protein] + acyl carrier protein + carbon dioxide in the cytosol. 3-oxoacyl-[acyl-carrier-protein] synthase (n-C16:1) (EC 2.3.1.41), no gene assigned.
- proton + Malonyl-[acyl-carrier protein] + Palmitoyl-ACP (n-C16:0ACP) => 3-Oxooctadecanoyl-[acyl-carrier protein] + acyl carrier protein + carbon dioxide in the cytosol. 3-oxoacyl-[acyl-carrier-protein] synthase (n-C18:0) (EC 2.3.1.41), encoded by g.207197.CDS.1416 and g.207197.CDS.1980.
- 3-Oxooctadecanoyl-[acyl-carrier protein] + proton + Nicotinamide adenine dinucleotide phosphate - reduced <=> (R)-3-Hydroxyoctadecanoyl-[acyl-carrier protein] + Nicotinamide adenine dinucleotide phosphate in the cytosol. 3-oxoacyl-[acyl-carrier-protein] reductase (n-C18:0) (EC 1.1.1.100), encoded by g.207197.CDS.1003 or g.207197.CDS.1143 or g.207197.CDS.449.
- proton + cis-hexadec-9-enoyl-[acyl-carrier protein] (n-C16:1) + Malonyl-[acyl-carrier protein] => 3-oxo-cis-vacc-11-enoyl-[acyl-carrier protein] + acyl carrier protein + carbon dioxide in the cytosol. 3-oxoacyl-[acyl-carrier-protein] synthase (n-C18:1) (EC 2.3.1.179), no gene assigned.
- 2-methylpropionyl-ACP,isobutyryl-ACP + proton + Malonyl-[acyl-carrier protein] => 4-methyl-3-oxo-pentanoyl-ACP + acyl carrier protein + carbon dioxide in the cytosol. 2-methylpropionyl-ACPmalonyl-[acyl-carrier-protein] C-acyltransferase (decarboxylating), encoded by g.207197.CDS.1416 and g.207197.CDS.1980.
- 4-methyl-3-oxo-pentanoyl-ACP + proton + Nicotinamide adenine dinucleotide phosphate - reduced <=> 4-methyl-3-hydroxy-pentanoyl-ACP + Nicotinamide adenine dinucleotide phosphate in the cytosol. 4-methyl-3-oxo-pentanoyl-ACPNADP+ oxidoreductase, encoded by g.207197.CDS.1003 or g.207197.CDS.449 or g.207197.CDS.1143.
- 3-methylbutanoyl-ACP,isovaleryl-ACP + proton + Malonyl-[acyl-carrier protein] => 5-methyl-3-oxo-hexanoyl-ACP + acyl carrier protein + carbon dioxide in the cytosol. 3-methylbutanoyl-ACPmalonyl-[acyl-carrier-protein] C-acyltransferase (decarboxylating), encoded by g.207197.CDS.1416 and g.207197.CDS.1980.
- 5-methyl-3-oxo-hexanoyl-ACP + proton + Nicotinamide adenine dinucleotide phosphate - reduced <=> 5-methyl-3-hydroxy-hexanoyl-ACP + Nicotinamide adenine dinucleotide phosphate in the cytosol. 5-methyl-3-oxo-hexanoyl-ACPNADP+ oxidoreductase, encoded by g.207197.CDS.1143 or g.207197.CDS.449 or g.207197.CDS.1003.
- 5-methyl-3-hydroxy-hexanoyl-ACP => 5-methyl-trans-hex-2-enoyl-ACP + Water in the cytosol. 5-methyl-3-hydroxy-hexanoyl-ACP hydro-lyase, encoded by unknown gene.
- 5-methyl-trans-hex-2-enoyl-ACP + proton + Nicotinamide adenine dinucleotide phosphate - reduced => 5-methyl-hexanoyl-ACP + Nicotinamide adenine dinucleotide phosphate in the cytosol. 5mthex2eACP[c][e]:nad[c]P+ oxidoreductase (A-specific), encoded by g.207197.CDS.1485.
- 5-methyl-hexanoyl-ACP + proton + Malonyl-[acyl-carrier protein] => 7-methyl-3-oxo-octanoyl-ACP + acyl carrier protein + carbon dioxide in the cytosol. 5-methyl-hexanoyl-ACPmalonyl-[acyl-carrier-protein] C-acyltransferase (decarboxylating), encoded by g.207197.CDS.1980 and g.207197.CDS.1416.
- 7-methyl-3-oxo-octanoyl-ACP + proton + Nicotinamide adenine dinucleotide phosphate - reduced <=> 7-methyl-3-hydroxy-octanoyl-ACP + Nicotinamide adenine dinucleotide phosphate in the cytosol. 7-methyl-3-oxo-octanoyl-ACPNADP+ oxidoreductase, encoded by g.207197.CDS.1003 or g.207197.CDS.1143 or g.207197.CDS.449.
- 7-methyl-3-hydroxy-octanoyl-ACP => 7-methyl-trans-oct-2-enoyl-ACP + Water in the cytosol. 7-methyl-3-hydroxy-octanoyl-ACP hydro-lyase, encoded by unknown gene.
- 7-methyl-trans-oct-2-enoyl-ACP + proton + Nicotinamide adenine dinucleotide phosphate - reduced => 7-methyl-octanoyl-ACP + Nicotinamide adenine dinucleotide phosphate in the cytosol. 7mtoct2eACP[c][e]:nad[c]P+ oxidoreductase (A-specific), encoded by g.207197.CDS.1485.
- 7-methyl-octanoyl-ACP + proton + Malonyl-[acyl-carrier protein] => 9-methyl-3-oxo-decanoyl-ACP + acyl carrier protein + carbon dioxide in the cytosol. 7-methyl-octanoyl-ACPmalonyl-[acyl-carrier-protein] C-acyltransferase (decarboxylating), encoded by g.207197.CDS.1980 and g.207197.CDS.1416.
- 9-methyl-3-oxo-decanoyl-ACP + proton + Nicotinamide adenine dinucleotide phosphate - reduced <=> 9-methyl-3-hydroxy-decanoyl-ACP + Nicotinamide adenine dinucleotide phosphate in the cytosol. 9-methyl-3-oxo-decanoyl-ACPNADP+ oxidoreductase, encoded by g.207197.CDS.1003 or g.207197.CDS.449 or g.207197.CDS.1143.
- 9-methyl-3-hydroxy-decanoyl-ACP => 9-methyl-trans-dec-2-enoyl-ACP + Water in the cytosol. 9-methyl-3-hydroxy-decanoyl-ACP hydro-lyase, encoded by unknown gene.
- 9-methyl-trans-dec-2-enoyl-ACP + proton + Nicotinamide adenine dinucleotide phosphate - reduced => 9-methyl-decanoyl-ACP + Nicotinamide adenine dinucleotide phosphate in the cytosol. 9mtdec2eACP[c][e]:nad[c]P+ oxidoreductase (A-specific, encoded by g.207197.CDS.1485.
- 9-methyl-decanoyl-ACP + proton + Malonyl-[acyl-carrier protein] => 11-methyl-3-oxo-dodecanoyl-ACP + acyl carrier protein + carbon dioxide in the cytosol. 9-methyl-decanoyl-ACPmalonyl-[acyl-carrier-protein] C-acyltransferase (decarboxylating), encoded by g.207197.CDS.1416 and g.207197.CDS.1980.
- 11-methyl-3-oxo-dodecanoyl-ACP + proton + Nicotinamide adenine dinucleotide phosphate - reduced <=> 11-methyl-3-hydroxy-dodecanoyl-ACP + Nicotinamide adenine dinucleotide phosphate in the cytosol. 11-methyl-3-oxo-dodecanoyl-ACPNADP+ oxidoreductase, encoded by g.207197.CDS.1143 or g.207197.CDS.449 or g.207197.CDS.1003.
- 11-methyl-3-hydroxy-dodecanoyl-ACP => 11-methyl-trans-dodec-2-enoyl-ACP + Water in the cytosol. 11-methyl-3-hydroxy-dodecanoyl-ACP hydro-lyase, encoded by unknown gene.
- 11-methyl-trans-dodec-2-enoyl-ACP + proton + Nicotinamide adenine dinucleotide phosphate - reduced => 11-methyl-dodecanoyl-ACP + Nicotinamide adenine dinucleotide phosphate in the cytosol. 11mtddec2eACP[c][e]:nad[c]P+ oxidoreductase (A-specific), encoded by g.207197.CDS.1485.
- 2-methylbutanoyl-ACP,2-methylbutyryl-ACP + proton + Malonyl-[acyl-carrier protein] => 4-methyl-3-oxo-hexanoyl-ACP + acyl carrier protein + carbon dioxide in the cytosol. 4-methyl-3-oxo-hexanoyl-ACPmalonyl-[acyl-carrier-protein] C-acyltransferase (decarboxylating), encoded by g.207197.CDS.1980 and g.207197.CDS.1416.
- 4-methyl-3-oxo-hexanoyl-ACP + proton + Nicotinamide adenine dinucleotide phosphate - reduced <=> 4-methyl-3-hydroxy-hexanoyl-ACP + Nicotinamide adenine dinucleotide phosphate in the cytosol. 4-methyl-3-oxo-hexanoyl-ACPNADP+ oxidoreductase, encoded by g.207197.CDS.449 or g.207197.CDS.1143 or g.207197.CDS.1003.
- 4-methyl-3-hydroxy-hexanoyl-ACP => 4-methyl-trans-hex-2-enoyl-ACP + Water in the cytosol. 4-methyl-3-hydroxy-hexanoyl-ACP hydro-lyase, encoded by unknown gene.
- 4-methyl-trans-hex-2-enoyl-ACP + proton + Nicotinamide adenine dinucleotide phosphate - reduced => 4-methyl-hexanoyl-ACP + Nicotinamide adenine dinucleotide phosphate in the cytosol. 4mthex2eACP[c][e]:nad[c]P+ oxidoreductase (A-specific), encoded by g.207197.CDS.1485.
- 4-methyl-hexanoyl-ACP + proton + Malonyl-[acyl-carrier protein] => 6-methyl-3-oxo-octanoyl-ACP + acyl carrier protein + carbon dioxide in the cytosol. 4-methyl-hexanoyl-ACPmalonyl-[acyl-carrier-protein] C-acyltransferase (decarboxylating), encoded by g.207197.CDS.1416 and g.207197.CDS.1980.
- 6-methyl-3-oxo-octanoyl-ACP + proton + Nicotinamide adenine dinucleotide phosphate - reduced <=> 6-methyl-3-hydroxy-octanoyl-ACP + Nicotinamide adenine dinucleotide phosphate in the cytosol. 6-methyl-3-oxo-octanoyl-ACPNADP+ oxidoreductase, encoded by g.207197.CDS.1003 or g.207197.CDS.1143 or g.207197.CDS.449.
- 6-methyl-3-hydroxy-octanoyl-ACP => 6-methyl-trans-oct-2-enoyl-ACP + Water in the cytosol. 6-methyl-3-hydroxy-octanoyl-ACP hydro-lyase, encoded by unknown gene.
- 6-methyl-trans-oct-2-enoyl-ACP + proton + Nicotinamide adenine dinucleotide phosphate - reduced => 6-methyl-octanoyl-ACP + Nicotinamide adenine dinucleotide phosphate in the cytosol. 6mtoct2eACP[c][e]:nad[c]P+ oxidoreductase (A-specific), encoded by g.207197.CDS.1485.
- 6-methyl-octanoyl-ACP + proton + Malonyl-[acyl-carrier protein] => 8-methyl-3-oxo-decanoyl-ACP + acyl carrier protein + carbon dioxide in the cytosol. 6-methyl-octanoyl-ACPmalonyl-[acyl-carrier-protein] C-acyltransferase (decarboxylating), encoded by g.207197.CDS.1416 and g.207197.CDS.1980.
- 8-methyl-3-oxo-decanoyl-ACP + proton + Nicotinamide adenine dinucleotide phosphate - reduced <=> 8-methyl-3-hydroxy-decanoyl-ACP + Nicotinamide adenine dinucleotide phosphate in the cytosol. 8-methyl-3-oxo-decanoyl-ACPNADP+ oxidoreductase, encoded by g.207197.CDS.1003 or g.207197.CDS.449 or g.207197.CDS.1143.
- 8-methyl-3-hydroxy-decanoyl-ACP => 8-methyl-trans-dec-2-enoyl-ACP + Water in the cytosol. 8-methyl-3-hydroxy-decanoyl-ACP hydro-lyase, encoded by unknown gene.
- 8-methyl-trans-dec-2-enoyl-ACP + proton + Nicotinamide adenine dinucleotide phosphate - reduced => 8-methyl-decanoyl-ACP + Nicotinamide adenine dinucleotide phosphate in the cytosol. 8mtdec2eACP[c][e]:nad[c]P+ oxidoreductase (A-specific), encoded by g.207197.CDS.1485.
- 8-methyl-decanoyl-ACP + proton + Malonyl-[acyl-carrier protein] => 10-methyl-3-oxo-dodecanoyl-ACP + acyl carrier protein + carbon dioxide in the cytosol. 8-methyl-decanoyl-ACPmalonyl-[acyl-carrier-protein] C-acyltransferase (decarboxylating), encoded by g.207197.CDS.1980 and g.207197.CDS.1416.
- 10-methyl-3-oxo-dodecanoyl-ACP + proton + Nicotinamide adenine dinucleotide phosphate - reduced <=> 10-methyl-3-hydroxy-dodecanoyl-ACP + Nicotinamide adenine dinucleotide phosphate in the cytosol. 10-methyl-3-oxo-dodecanoyl-ACPNADP+ oxidoreductase, encoded by g.207197.CDS.1003 or g.207197.CDS.1143 or g.207197.CDS.449.
- 10-methyl-3-hydroxy-dodecanoyl-ACP => 10-methyl-trans-dodec-2-enoyl-ACP + Water in the cytosol. 10-methyl-3-hydroxy-dodecanoyl-ACP hydro-lyase, encoded by unknown gene.
- 10-methyl-trans-dodec-2-enoyl-ACP + proton + Nicotinamide adenine dinucleotide phosphate - reduced => 10-methyl-dodecanoyl-ACP + Nicotinamide adenine dinucleotide phosphate in the cytosol. 10mtddec2eACP[c][e]:nad[c]P+ oxidoreductase (A-specific), encoded by g.207197.CDS.1485.
- 4-methyl-pentanoyl-ACP + proton + Malonyl-[acyl-carrier protein] => 6-methyl-3-oxo-heptanoyl-ACP + acyl carrier protein + carbon dioxide in the cytosol. 4-methyl-pentanoyl-ACPmalonyl-[acyl-carrier-protein] C-acyltransferase (decarboxylating), encoded by g.207197.CDS.1416 and g.207197.CDS.1980.
- 6-methyl-3-oxo-heptanoyl-ACP + proton + Nicotinamide adenine dinucleotide phosphate - reduced <=> 6-methyl-3-hydroxy-heptanoyl-ACP + Nicotinamide adenine dinucleotide phosphate in the cytosol. 6-methyl-3-oxo-heptanoyl-ACPNADP+ oxidoreductase, encoded by g.207197.CDS.1003 or g.207197.CDS.1143 or g.207197.CDS.449.
- Butyryl-ACP (n-C4:0ACP) + proton + Malonyl-[acyl-carrier protein] => 3-Oxohexanoyl-[acyl-carrier protein] + acyl carrier protein + carbon dioxide in the cytosol. 3-oxoacyl-[acyl-carrier-protein] synthase (n-C6:0) (EC 2.3.1.86), encoded by g.207197.CDS.1980 and g.207197.CDS.1416.
- 3-Oxohexanoyl-[acyl-carrier protein] + proton + Nicotinamide adenine dinucleotide phosphate - reduced <=> (R)-3-Hydroxyhexanoyl-[acyl-carrier protein] + Nicotinamide adenine dinucleotide phosphate in the cytosol. 3-oxoacyl-[acyl-carrier-protein] reductase (n-C6:0) (EC 1.1.1.100, 2.3.1.-, 2.3.1.85), encoded by g.207197.CDS.1003 or g.207197.CDS.1143 or g.207197.CDS.449.
- 6-methyl-heptanoyl-ACP + proton + Malonyl-[acyl-carrier protein] => 8-methyl-3-oxo-nonanoyl-ACP + acyl carrier protein + carbon dioxide in the cytosol. 6-methyl-heptanoyl-ACPmalonyl-[acyl-carrier-protein] C-acyltransferase (decarboxylating), encoded by g.207197.CDS.1416 and g.207197.CDS.1980.
- 8-methyl-3-oxo-nonanoyl-ACP + proton + Nicotinamide adenine dinucleotide phosphate - reduced <=> 8-methyl-3-hydroxy-nonanoyl-ACP + Nicotinamide adenine dinucleotide phosphate in the cytosol. 8-methyl-3-oxo-nonanoyl-ACPNADP+ oxidoreductase, encoded by g.207197.CDS.449 or g.207197.CDS.1143 or g.207197.CDS.1003.
- proton + Hexanoyl-ACP (n-C6:0ACP) + Malonyl-[acyl-carrier protein] => 3-Oxooctanoyl-[acyl-carrier protein] + acyl carrier protein + carbon dioxide in the cytosol. 3-oxoacyl-[acyl-carrier-protein] synthase (n-C8:0) (EC 2.3.1.86), encoded by g.207197.CDS.1416 and g.207197.CDS.1980.
- 3-Oxooctanoyl-[acyl-carrier protein] + proton + Nicotinamide adenine dinucleotide phosphate - reduced <=> (R)-3-Hydroxyoctanoyl-[acyl-carrier protein] + Nicotinamide adenine dinucleotide phosphate in the cytosol. 3-oxoacyl-[acyl-carrier-protein] reductase (n-C8:0) (EC 1.1.1.100, 2.3.1.-, 2.3.1.85), encoded by g.207197.CDS.1143 or g.207197.CDS.449 or g.207197.CDS.1003.
- 8-methyl-nonanoyl-ACP + proton + Malonyl-[acyl-carrier protein] => 10-methyl-3-oxo-undecanoyl-ACP + acyl carrier protein + carbon dioxide in the cytosol. 8-methyl-nonanoyl-ACPmalonyl-[acyl-carrier-protein] C-acyltransferase (decarboxylating), encoded by g.207197.CDS.1980 and g.207197.CDS.1416.
- 10-methyl-3-oxo-undecanoyl-ACP + proton + Nicotinamide adenine dinucleotide phosphate - reduced <=> 10-methyl-3-hydroxy-undecanoyl-ACP + Nicotinamide adenine dinucleotide phosphate in the cytosol. 10-methyl-3-oxo-undecanoyl-ACPNADP+ oxidoreductase, encoded by g.207197.CDS.1003 or g.207197.CDS.1143 or g.207197.CDS.449.
- Acetyl-ACP + proton + Malonyl-[acyl-carrier protein] => acyl carrier protein + Acetoacetyl-ACP + carbon dioxide in the cytosol. beta-ketoacyl-ACP synthase (EC 2.3.1.-, 2.3.1.179, 2.3.1.180), encoded by g.207197.CDS.1416 and g.207197.CDS.1980.
- Acetoacetyl-ACP + proton + Nicotinamide adenine dinucleotide phosphate - reduced <=> (3R)-3-Hydroxyacyl-[acyl-carrier protein] + Nicotinamide adenine dinucleotide phosphate in the cytosol. 3-oxoacyl-[acyl-carrier-protein] reductase (n-C4:0) (EC 1.1.1.100), encoded by g.207197.CDS.1003 or g.207197.CDS.1143 or g.207197.CDS.449.
- 2 proton + Malonyl-[acyl-carrier protein] + Myristoyl-ACP (n-C14:0ACP) + Nicotinamide adenine dinucleotide phosphate - reduced => R-3-hydroxypalmitoyl-[acyl-carrier protein] + acyl carrier protein + carbon dioxide + Nicotinamide adenine dinucleotide phosphate in the cytosol. 3-hydroxy-palmetoyl-ACP synthesis, no gene assigned.
- 10-methyl-trans-undec-2-enoyl-ACP + proton + Nicotinamide adenine dinucleotide phosphate - reduced => 10-methyl-undecanoyl-ACP + Nicotinamide adenine dinucleotide phosphate in the cytosol. 10mtundec2eACP[c][e]:nad[c]P+ oxidoreductase (A-specific), encoded by g.207197.CDS.1485.
- proton + Nicotinamide adenine dinucleotide phosphate - reduced + trans-Dodec-2-enoyl-[acyl-carrier protein] => Dodecanoyl-ACP (n-C12:0ACP) + Nicotinamide adenine dinucleotide phosphate in the cytosol. enoyl-[acyl-carrier-protein] reductase (NADPH) (n-C12:0) (EC 2.3.1.86), encoded by g.207197.CDS.1485.
- 12-methyl-trans-tridec-2-enoyl-ACP + proton + Nicotinamide adenine dinucleotide phosphate - reduced => 12-methyl-tridecanoyl-ACP + Nicotinamide adenine dinucleotide phosphate in the cytosol. 12mttritec2eACP[c][e]:nad[c]P+ oxidoreductase (A-specific), encoded by g.207197.CDS.1485.
- proton + Nicotinamide adenine dinucleotide phosphate - reduced + trans-Tetradec-2-enoyl-[acyl-carrier protein] => Myristoyl-ACP (n-C14:0ACP) + Nicotinamide adenine dinucleotide phosphate in the cytosol. enoyl-[acyl-carrier-protein] reductase (NADPH) (n-C14:0) (EC 2.3.1.86), encoded by g.207197.CDS.1485.
- 14-methyl-trans-pentadec-2-enoyl-ACP + proton + Nicotinamide adenine dinucleotide phosphate - reduced => 14-methyl-pentadecanoyl-ACP + Nicotinamide adenine dinucleotide phosphate in the cytosol. 14mtpentdec2eACP[c][e]:nad[c]P+ oxidoreductase (A-specific), encoded by g.207197.CDS.1485.
- proton + Nicotinamide adenine dinucleotide phosphate - reduced + trans-Hexadec-2-enoyl-[acyl-carrier protein] => Nicotinamide adenine dinucleotide phosphate + Palmitoyl-ACP (n-C16:0ACP) in the cytosol. enoyl-[acyl-carrier-protein] reductase (NADPH) (n-C16:0) (EC 1.3.1.10), encoded by g.207197.CDS.1485.
- proton + Nicotinamide adenine dinucleotide phosphate - reduced + trans-octadec-2-enoyl-[acyl-carrier protein] => Nicotinamide adenine dinucleotide phosphate + Octadecanoyl-ACP (n-C18:0ACP) in the cytosol. enoyl-[acyl-carrier-protein] reductase (NADPH) (n-C18:0) (EC 1.3.1.10), encoded by g.207197.CDS.1485.
- But-2-enoyl-[acyl-carrier protein] + proton + Nicotinamide adenine dinucleotide phosphate - reduced => Butyryl-ACP (n-C4:0ACP) + Nicotinamide adenine dinucleotide phosphate in the cytosol. enoyl-[acyl-carrier-protein] reductase (NADPH) (n-C4:0) (EC 2.3.1.86), encoded by g.207197.CDS.1485.
- 4-methyl-trans-pent-2-enoyl-ACP + proton + Nicotinamide adenine dinucleotide phosphate - reduced => 4-methyl-pentanoyl-ACP + Nicotinamide adenine dinucleotide phosphate in the cytosol. 4mtpent2eACP[c][e]:nad[c]P+ oxidoreductase (A-specific), encoded by g.207197.CDS.1485.
- proton + Nicotinamide adenine dinucleotide phosphate - reduced + trans-Hex-2-enoyl-[acyl-carrier protein] => Hexanoyl-ACP (n-C6:0ACP) + Nicotinamide adenine dinucleotide phosphate in the cytosol. enoyl-[acyl-carrier-protein] reductase (NADPH) (n-C6:0) (EC 2.3.1.86), encoded by g.207197.CDS.1485.
- 6-methyl-trans-hept-2-enoyl-ACP + proton + Nicotinamide adenine dinucleotide phosphate - reduced => 6-methyl-heptanoyl-ACP + Nicotinamide adenine dinucleotide phosphate in the cytosol. 6mthept2eACP[c][e]:nad[c]P+ oxidoreductase (A-specific), encoded by g.207197.CDS.1485.
- proton + Nicotinamide adenine dinucleotide phosphate - reduced + trans-Oct-2-enoyl-[acyl-carrier protein] => Nicotinamide adenine dinucleotide phosphate + Octanoyl-ACP (n-C8:0ACP) in the cytosol. enoyl-[acyl-carrier-protein] reductase (NADPH) (n-C8:0) (EC 2.3.1.86), encoded by g.207197.CDS.1485.
- 8-methyl-trans-non-2-enoyl-ACP + proton + Nicotinamide adenine dinucleotide phosphate - reduced => 8-methyl-nonanoyl-ACP + Nicotinamide adenine dinucleotide phosphate in the cytosol. 8mtnon2eACP[c][e]:nad[c]P+ oxidoreductase (A-specific), encoded by g.207197.CDS.1485.
- 2-Methylprop-2-enoyl-CoA + Water => (S)-3-Hydroxyisobutyryl-CoA in the cytosol. 3-hydroxyacyl-CoA dehydratase (3-hydroxyisobutyryl-CoA) (EC 4.2.1.17), encoded by g.207197.CDS.481 or g.207197.CDS.1446 or g.207197.CDS.295 or g.207197.CDS.1650.
- 2-methylcrotonoyl-CoA(4-) + Water <=> (2S,3S)-3-hydroxy-2-methylbutanoyl-CoA(4-) in the cytosol. 2-Methylprop-2-enoyl-CoA (2-Methylbut-2-enoyl-CoA), encoded by g.207197.CDS.1650 or g.207197.CDS.295 or g.207197.CDS.481 or g.207197.CDS.1446.
- (2S,3S)-3-hydroxy-2-methylbutanoyl-CoA(4-) + Nicotinamide adenine dinucleotide <=> 2-methylacetoacetyl-CoA(4-) + proton + Nicotinamide adenine dinucleotide - reduced in the cytosol. 3-hydroxyacyl-CoA dehydrogenase (2-Methylacetoacetyl-CoA) (EC 1.1.1.178, 1.1.1.35), encoded by (unknown gene and g.207197.CDS.295) or g.207197.CDS.295.
- ATP + Coenzyme A + tetradecanoate (n-C14:0) <=> AMP + Diphosphate + Tetradecanoyl-CoA (n-C14:0CoA) in the cytosol. fatty-acid--CoA ligase (tetradecanoate), encoded by g.207197.CDS.699 or g.207197.CDS.421 or g.207197.CDS.65 or g.207197.CDS.2778 or g.207197.CDS.1070 or g.207197.CDS.865 or g.207197.CDS.2407 or g.207197.CDS.1236.
- ATP + Coenzyme A + Hexadecanoate (n-C16:0) <=> AMP + Palmitoyl-CoA (n-C16:0CoA) + Diphosphate in the cytosol. fatty-acid--CoA ligase (hexadecanoate) (EC 6.2.1.3), encoded by g.207197.CDS.699 or g.207197.CDS.421 or g.207197.CDS.65 or g.207197.CDS.2778 or g.207197.CDS.1070 or g.207197.CDS.1236 or g.207197.CDS.865 or g.207197.CDS.2407.
- ATP + Coenzyme A + Hexadecenoate (n-C16:1) <=> AMP + Hexadecenoyl-CoA (n-C16:1CoA) + Diphosphate in the cytosol. Fatty-Acid- Coenzyme A Ligase (Hexadecenoate), encoded by g.207197.CDS.2778 or g.207197.CDS.421 or g.207197.CDS.699 or g.207197.CDS.65 or g.207197.CDS.1236 or g.207197.CDS.865 or g.207197.CDS.2407 or g.207197.CDS.1070.
- ATP + Coenzyme A + octadecanoate (n-C18:0) <=> AMP + Diphosphate + Stearoyl-CoA (n-C18:0CoA) in the cytosol. fatty-acid--CoA ligase (octadecanoate) (EC 6.2.1.3), encoded by g.207197.CDS.2778 or g.207197.CDS.699 or g.207197.CDS.421 or g.207197.CDS.65 or g.207197.CDS.1236 or g.207197.CDS.865 or g.207197.CDS.2407 or g.207197.CDS.1070.
- ATP + Coenzyme A + octadecenoate (n-C18:1) <=> AMP + Octadecenoyl-CoA (n-C18:1CoA) + Diphosphate in the cytosol. fatty-acid--CoA ligase (octadecenoate), encoded by g.207197.CDS.865 or g.207197.CDS.2407 or g.207197.CDS.1236 or g.207197.CDS.1070 or g.207197.CDS.2778 or g.207197.CDS.421 or g.207197.CDS.65 or g.207197.CDS.699.
- ATP + Coenzyme A + Fatty acid (Anteiso-C15:0) <=> fa4coa,Anteiso-C15:0 CoA Anteisopentadecanoyl-CoA + AMP + Diphosphate in the cytosol. fatty-acid--CoA ligase (ANTEISO15), encoded by g.207197.CDS.421 or g.207197.CDS.699 or g.207197.CDS.65 or g.207197.CDS.2778 or g.207197.CDS.1070 or g.207197.CDS.2407 or g.207197.CDS.865 or g.207197.CDS.1236.
- ATP + Coenzyme A + Fatty acid (Anteiso-C17:0) <=> fa12coa,Anteiso-C17:0 CoA Anteisoheptadecanoyl-CoA + AMP + Diphosphate in the cytosol. fatty-acid--CoA ligase (ANTEISO17), encoded by g.207197.CDS.421 or g.207197.CDS.699 or g.207197.CDS.65 or g.207197.CDS.2778 or g.207197.CDS.1070 or g.207197.CDS.1236 or g.207197.CDS.865 or g.207197.CDS.2407.
- ATP + Coenzyme A + Fatty acid (Iso-C14:0) <=> AMP + fa1coa,Iso-C14:0 CoA Isotetradecanoyl-CoA + Diphosphate in the cytosol. fatty-acid--CoA ligase (ISO14), encoded by g.207197.CDS.1070 or g.207197.CDS.1236 or g.207197.CDS.865 or g.207197.CDS.2407 or g.207197.CDS.421 or g.207197.CDS.699 or g.207197.CDS.65 or g.207197.CDS.2778.
- ATP + Coenzyme A + Fatty acid (Iso-C15:0) <=> AMP + fa3coa,Iso-C15:0 CoA Isopentadecanoyl-CoA + Diphosphate in the cytosol. fatty-acid--CoA ligase (ISO15), encoded by g.207197.CDS.2778 or g.207197.CDS.421 or g.207197.CDS.699 or g.207197.CDS.65 or g.207197.CDS.2407 or g.207197.CDS.865 or g.207197.CDS.1236 or g.207197.CDS.1070.
- ATP + Coenzyme A + Fatty acid (iso-C16:0) <=> AMP + fa6coa,Iso-C16:0 CoA Isohexadecanoyl-CoA + Diphosphate in the cytosol. fatty-acid--CoA ligase (ISO16), encoded by g.207197.CDS.1070 or g.207197.CDS.1236 or g.207197.CDS.865 or g.207197.CDS.2407 or g.207197.CDS.699 or g.207197.CDS.421 or g.207197.CDS.65 or g.207197.CDS.2778.
- ATP + Coenzyme A + Fatty acid (Iso-C17:0) <=> AMP + fa11coa, Iso-C17:0 CoA Isoheptadecanoyl-CoA + Diphosphate in the cytosol. fatty-acid--CoA ligase (ISO17), encoded by g.207197.CDS.421 or g.207197.CDS.699 or g.207197.CDS.65 or g.207197.CDS.2778 or g.207197.CDS.1070 or g.207197.CDS.865 or g.207197.CDS.2407 or g.207197.CDS.1236.
- Acetoacetyl-CoA + proton + Nicotinamide adenine dinucleotide - reduced <=> (S)-3-hydroxybutanoyl-CoA(4-) + Nicotinamide adenine dinucleotide in the cytosol. 3-hydroxyacyl-CoA dehydrogenase (acetoacetyl-CoA) (EC 1.1.1.35), encoded by (g.207197.CDS.295 and unknown gene) or g.207197.CDS.295.
- (S)-3-hydroxybutanoyl-CoA(4-) <=> crotonoyl-CoA(4-) + Water in the cytosol. 3-hydroxyacyl-CoA dehydratase (3-hydroxybutanoyl-CoA) (EC 4.2.1.150, 4.2.1.17, 4.2.1.55), encoded by g.207197.CDS.295 or g.207197.CDS.1650 or g.207197.CDS.1446 or g.207197.CDS.481.
- 3-Oxohexanoyl-CoA + proton + Nicotinamide adenine dinucleotide - reduced <=> (S)-3-Hydroxyhexanoyl-CoA + Nicotinamide adenine dinucleotide in the cytosol. 3-hydroxyacyl-CoA dehydrogenase (3-oxohexanoyl-CoA) (EC 1.1.1.211, 1.1.1.35), encoded by (g.207197.CDS.295 and unknown gene) or g.207197.CDS.295.
- (S)-3-Hydroxyhexanoyl-CoA <=> Water + trans-Hex-2-enoyl-CoA in the cytosol. 3-hydroxyacyl-CoA dehydratase (3-hydroxyhexanoyl-CoA) (EC 4.2.1.17, 4.2.1.74), encoded by unknown gene.
- 3-Oxooctanoyl-CoA + proton + Nicotinamide adenine dinucleotide - reduced <=> (S)-3-Hydroxyoctanoyl-CoA + Nicotinamide adenine dinucleotide in the cytosol. 3-hydroxyacyl-CoA dehydrogenase (3-oxooctanoyl-CoA) (EC 1.1.1.211, 1.1.1.35), encoded by (unknown gene and g.207197.CDS.295) or g.207197.CDS.295.
- (S)-3-Hydroxyoctanoyl-CoA <=> Water + trans-Oct-2-enoyl-CoA in the cytosol. 3-hydroxyacyl-CoA dehydratase (3-hydroxyoctanoyl-CoA) (EC 4.2.1.17, 4.2.1.74), encoded by g.207197.CDS.1650 or g.207197.CDS.295 or g.207197.CDS.1446 or g.207197.CDS.481.
- proton + Nicotinamide adenine dinucleotide - reduced + trans-Oct-2-enoyl-CoA => Nicotinamide adenine dinucleotide + Octanoyl-CoA (n-C8:0CoA) in the cytosol. acyl-CoA dehydrogenase (octanoyl-CoA), reversed, encoded by g.207197.CDS.2624.
- 3-Oxodecanoyl-CoA + proton + Nicotinamide adenine dinucleotide - reduced <=> (S)-3-Hydroxydecanoyl-CoA + Nicotinamide adenine dinucleotide in the cytosol. 3-hydroxyacyl-CoA dehydrogenase (3-oxodecanoyl-CoA) (EC 1.1.1.211, 1.1.1.35), encoded by (unknown gene and g.207197.CDS.295) or g.207197.CDS.295.
- (S)-3-Hydroxydecanoyl-CoA <=> trans-Dec-2-enoyl-CoA + Water in the cytosol. 3-hydroxyacyl-CoA dehydratase (3-hydroxydecanoyl-CoA) (EC 4.2.1.17, 4.2.1.74), encoded by g.207197.CDS.295 or g.207197.CDS.1650 or g.207197.CDS.481 or g.207197.CDS.1446.
- trans-Dec-2-enoyl-CoA + proton + Nicotinamide adenine dinucleotide - reduced => Decanoyl-CoA (n-C10:0CoA) + Nicotinamide adenine dinucleotide in the cytosol. acyl-CoA dehydrogenase (decanoyl-CoA), reversed, encoded by g.207197.CDS.2624.
- 3-Oxododecanoyl-CoA + proton + Nicotinamide adenine dinucleotide - reduced <=> (S)-3-Hydroxydodecanoyl-CoA + Nicotinamide adenine dinucleotide in the cytosol. 3-hydroxyacyl-CoA dehydrogenase (3-oxododecanoyl-CoA) (EC 1.1.1.211, 1.1.1.35), encoded by (unknown gene and g.207197.CDS.295) or g.207197.CDS.295.
- (S)-3-Hydroxydodecanoyl-CoA <=> trans-Dodec-2-enoyl-CoA + Water in the cytosol. 3-hydroxyacyl-CoA dehydratase (3-hydroxydodecanoyl-CoA) (EC 4.2.1.17, 4.2.1.74), encoded by g.207197.CDS.295 or g.207197.CDS.1650 or g.207197.CDS.481 or g.207197.CDS.1446.
- trans-Dodec-2-enoyl-CoA + proton + Nicotinamide adenine dinucleotide - reduced => Dodecanoyl-CoA (n-C12:0CoA) + Nicotinamide adenine dinucleotide in the cytosol. acyl-CoA dehydrogenase (dodecanoyl-CoA), reversed, encoded by g.207197.CDS.2624.
- 3-Oxotetradecanoyl-CoA + proton + Nicotinamide adenine dinucleotide - reduced <=> (S)-3-Hydroxytetradecanoyl-CoA + Nicotinamide adenine dinucleotide in the cytosol. 3-hydroxyacyl-CoA dehydrogenase (3-oxotetradecanoyl-CoA) (EC 1.1.1.211, 1.1.1.35), encoded by (unknown gene and g.207197.CDS.295) or g.207197.CDS.295.
- (S)-3-Hydroxytetradecanoyl-CoA <=> Water + trans-Tetradec-2-enoyl-CoA in the cytosol. 3-hydroxyacyl-CoA dehydratase (3-hydroxytetradecanoyl-CoA) (EC 4.2.1.17, 4.2.1.74), encoded by g.207197.CDS.295 or g.207197.CDS.1650 or g.207197.CDS.1446 or g.207197.CDS.481.
- proton + Nicotinamide adenine dinucleotide - reduced + trans-Tetradec-2-enoyl-CoA => Nicotinamide adenine dinucleotide + Tetradecanoyl-CoA (n-C14:0CoA) in the cytosol. acyl-CoA dehydrogenase (tetradecanoyl-CoA), reversed, encoded by g.207197.CDS.2624.
- 3-oxopalmitoyl-CoA(4-) + proton + Nicotinamide adenine dinucleotide - reduced <=> (S)-3-Hydroxyhexadecanoyl-CoA + Nicotinamide adenine dinucleotide in the cytosol. 3-hydroxyacyl-CoA dehydrogenase (3-oxohexadecanoyl-CoA) (EC 1.1.1.211, 1.1.1.35), encoded by (g.207197.CDS.295 and unknown gene) or g.207197.CDS.295.
- (S)-3-Hydroxyhexadecanoyl-CoA <=> Water + trans-Hexadec-2-enoyl-CoA in the cytosol. 3-hydroxyacyl-CoA dehydratase (3-hydroxyhexadecanoyl-CoA) (EC 4.2.1.17, 4.2.1.74), encoded by g.207197.CDS.481 or g.207197.CDS.1446 or g.207197.CDS.295 or g.207197.CDS.1650.
- proton + trans-Hexadec-2-enoyl-CoA + Nicotinamide adenine dinucleotide - reduced => Nicotinamide adenine dinucleotide + Palmitoyl-CoA (n-C16:0CoA) in the cytosol. acyl-CoA dehydrogenase (hexadecanoyl-CoA), irreversible, encoded by g.207197.CDS.2624.
- (3S)-3-Hydroxyadipyl-CoA + Nicotinamide adenine dinucleotide => proton + Nicotinamide adenine dinucleotide - reduced + 3-Oxoadipyl-CoA in the cytosol. 3-hydroxyadipyl-CoA dehydrogenase (NADH) (EC 1.1.1.157, 1.1.1.35), encoded by (unknown gene and g.207197.CDS.295) or g.207197.CDS.295.